bin16.mdl (vicru93/Community-scale-metabolic-modelling-in-AD): Exchange and demand reactions
Organism: an organism or community that the file does not name
111 reactions.

Boundary reactions, extracellular space, both ways: BIOT; Enterobactin; Ala-His; Ni2+; ala-L-glu-L; Sulfate; PPi; L-Aspartate; N-Acetyl-D-glucosamine; Gly-Leu; GLUM; Vitamin B12; Uracil; D-Mannitol; Propionate; fe3; L-Tryptophan; MTTL; Gly-Gln; Co2+; L-Glutamate; Salicin; MOPS; gly-asp-L; Sucrose; Riboflavin; L-Leucine; H+; Ala-Ala; CoA; L-Proline; hexanesulfonate; Cys-Gly; L-Cysteate; Calomide; Ala-Leu; Sulfoacetate; Ca2+; Fe-enterochlin; D-Glucose; L-alanylglycine; Mg; O2; L-Isoleucine; NO; Cbl; CO2; Gly-Cys; Citrate; Mn2+; Succinate; 5-Methylthio-D-ribose; Gly-Tyr; L-Valine; Acetaldehyde; NH3; ethanesulfonate; Ethanol; L-Tyrosine; butanesulfonate; gly-glu-L; Maltose; Spermidine; Ursin; Pb; Cd2+; D-Mannose; Putrescine; Fumarate; H2S2O3; D-Lactate; Formate; Acetate; H2S; Pyruvate; Taurine; ala-L-asp-L; Na+; Gly-Met; Methanol; Cu2+; Tetrathionate; gly-pro-L; H2; Hg2+; AMP; Cl-; Zn2+; Phosphate; Fe2+; Isethionate; Thiamin; K+; D-Fructose; Gly-Phe; L-Lysine; chromate; Folate; Dulcose; ala-L-Thr-L; TRHL; Ala-Gln; Sulfite; Nitrous oxide; H2O; Vitamin B12r; methanesulfonate; met-L-ala-L; gly-asn-L.
Boundary reactions, cytosol, leaves the system: Biomass; glycogen(n-1).